One subsystem of OVCAR_5_Zielinski_2017_core (PhysiCelldFBA/dfba_sbml_models), a genome-scale metabolic model of Homo sapiens: 8 reactions and 9 genes.
The model file names no subsystems; reactions are grouped by the subsystem or pathway that their identifiers have in BiGG, VMH, KEGG or MetaCyc, so a group may be only a fragment of its pathway.

reaction | equation | compartment | EC | gene rule | PMID
glucose 6-phosphate dehydrogenase | D-Glucose 6-phosphate + NADP+ -> 6-phospho-D-glucono-1,5-lactone + H+ + NADPH | cytosol | 1.1.1.363, 1.1.1.49 | G6PD | -
6-phosphogluconolactonase | 6-phospho-D-glucono-1,5-lactone + H2O -> 6-Phospho-D-gluconate + H+ | cytosol | 3.1.1.31 | PGLS | -
Phosphogluconate Dehydrogenase | 3 6-Phospho-D-gluconate + 3 NADP+ -> 3 CO2 + 3 NADPH + 3 D-Ribulose 5-phosphate | cytosol | - | PGD | -
ribulose 5-phosphate 3-epimerase | D-Ribulose 5-phosphate <-> D-Xylulose 5-phosphate | cytosol | 5.1.3.1 | RPE or RPE | -
transketolase | alpha-D-Ribose 5-phosphate + D-Xylulose 5-phosphate <-> Glyceraldehyde 3-phosphate + Sedoheptulose 7-phosphate | cytosol | 2.2.1.1 | TKT or TKTL1 or TKTL2 | -
transaldolase | Glyceraldehyde 3-phosphate + Sedoheptulose 7-phosphate <-> D-Erythrose 4-phosphate + D-Fructose 6-phosphate | cytosol | 2.2.1.2 | TALDO1 | -
transketolase | D-Erythrose 4-phosphate + D-Xylulose 5-phosphate <-> D-Fructose 6-phosphate + Glyceraldehyde 3-phosphate | cytosol | 2.2.1.1 | TKT or TKTL1 or TKTL2 | -
ribose-5-phosphate isomerase | alpha-D-Ribose 5-phosphate <-> D-Ribulose 5-phosphate | cytosol | 5.3.1.6 | RPIA | -

Subsystem: Pentose phosphate pathway